Arachidonic acid metabolism in Shewanella piezotolerans (strain WP3 / JCM 13877)
Subsystem of Path2Models BMID000000140839, a genome-scale metabolic model of Shewanella piezotolerans (strain WP3 / JCM 13877). It holds 4 reactions and 4 genes.
The model assigns no subsystems; reactions are grouped by the KEGG pathway of their KEGG reaction, so a group may be only a fragment of its pathway. Arrows are two-way because the pipeline did not curate directions.

1. Glutathione: 15-HPETE oxidoreductase (MNXR17089_i), EC 1.11.1.9
   15(S)-HPETE(1-) + 2 glutathione <-> glutathione disulfide(2-) + H2O + 15(S)-HETE(1-)  (intracellular)
   Genes: swp_1272

2. Glutathione: 5-HPETE oxidoreductase (MNXR60350_i), EC 1.11.1.9
   2 glutathione + 5(S)-HPTE <-> glutathione disulfide(2-) + H2O + 5-hydroxy-6E,8Z,11Z,14Z-icosatetraenoate  (intracellular)
   Genes: swp_1272

3. Phosphatidylcholine 2-acylhydrolase (MNXR48431_i), EC 3.1.1.4
   arachidonate + 1-acylglycerophosphocholine <-> a 1,2-diacyl-sn-glycero-3-phosphocholine + H2O  (intracellular)
   Genes: swp_4060

4. (5-Glutamyl)-peptide:amino-acid 5-glutamyltransferase (MNXR59551_i), EC 2.3.2.2
   H(+) + an L-amino acid + leukotriene C4 <-> 5-L-glutamyl amino acid + leukotriene D4  (intracellular)
   Genes: swp_2874 or MetaCyc_GH6V_2815_MONOMER

Genes: swp_1272, swp_4060, swp_2874, MetaCyc_GH6V_2815_MONOMER